iPfu, Genome-scale metabolic model of Pyrococcus furiosus Strain DSM 3638 (zhanglab/GEM-iPfu): "Arginine biosynthesis"
Organism: an organism or community that the file does not name
6 reactions and 7 genes.

- H2O + Urea-1-carboxylate ⇌ 2 CO2 + 2 Ammonia in the cytosol. urea-1-carboxylate amidohydrolase (EC 3.5.1.54), encoded by PF1274 and PF1273.
- ATP + L-Glutamic acid (Glu-L) + alpha-Aminoadipate carrier protein LysW ⇌ ADP + Phosphate + LysW-L-glutamate in the cytosol. LysW:L-glutamate ligase (ArgX) (EC 6.3.2.-), encoded by PF1682. PMID 27566549, 19620981.
- ATP + LysW-L-glutamate ⇌ ADP + LysW-L-glutamyl 5-phosphate in the cytosol. ATP:LysW-L-glutamate 5-phosphotransferase (ArgB) (EC 2.7.2.-), encoded by PF1684. PMID 27566549.
- NADPH + Proton (H+) + LysW-L-glutamyl 5-phosphate ⇌ NADP + Phosphate + LysW-L-glutamate 5-semialdehyde in the cytosol. LysW-L-glutamate-5-semialdehyde:NADP+ 5-oxidoreductase (ArgC) (EC 1.2.1.-), encoded by PF1683. PMID 27566549.
- L-Glutamic acid (Glu-L) + LysW-L-glutamate 5-semialdehyde ⇌ 2-Oxoglutarate (Akg) + LysW-L-ornithine in the cytosol. LysW-L-ornithine:2-oxoglutarate 5-aminotransferase (ArgD) (EC 2.6.1.-), encoded by PF1685. PMID 27566549.
- H2O + LysW-L-ornithine ⇌ L-Ornithine (Orn) + alpha-Aminoadipate carrier protein LysW in the cytosol. LysW-L-ornithine carboxypeptidase (ArgE), encoded by PF1686. PMID 27566549.